Transport, Inner Membrane in an organism or community that the file does not name (part 3 of 3)
Subsystem of SRR9219934.asm1 (Gibbons-Lab/2021_microbiome_course_data), a genome-scale metabolic model of an organism or community that the file does not name. It holds 401 reactions and 327 genes.
The model file names no subsystems; reactions are grouped by the subsystem or pathway that their identifiers have in BiGG, VMH, KEGG or MetaCyc, so a group may be only a fragment of its pathway.

- Sodium [periplasm] + (R)-Pantothenate [periplasm] => Sodium [cytosol] + (R)-Pantothenate [cytosol]. Pantothenate sodium symporter (periplasm), encoded by k141_136_234.
- Propanal [cytosol] <=> Propanal [periplasm]. Propanal transport via channel (periplasm), no gene assigned.
- H+ [periplasm] + Propionate (n-C3:0) [periplasm] => H+ [cytosol] + Propionate (n-C3:0) [cytosol]. H+/Propionate symporter (periplasm), encoded by k141_75_62.
- Sodium [periplasm] + Propionate (n-C3:0) [periplasm] => Sodium [cytosol] + Propionate (n-C3:0) [cytosol]. Na+/Propionate symporter (periplasm), encoded by k141_183_60 or k141_75_62.
- H+ [periplasm] + Phenylpropanoate [periplasm] => H+ [cytosol] + Phenylpropanoate [cytosol]. 3-phenylpropionate transport via proton symport, reversible (periplasm), encoded by k141_1_88.
- ATP [cytosol] + H2O [cytosol] + L-Prolinylglycine [periplasm] => ADP [cytosol] + H+ [cytosol] + Phosphate [cytosol] + L-Prolinylglycine [cytosol]. L-Prolinylglycine (Pro-Gly) transport via ABC system (periplasm), encoded by k141_193_24 and k141_193_25 and k141_193_26 and k141_193_27 and k141_193_28.
- ATP [cytosol] + H2O [cytosol] + L-Proline [periplasm] => ADP [cytosol] + H+ [cytosol] + Phosphate [cytosol] + L-Proline [cytosol]. L-proline transport via ABC system (periplasm), encoded by k141_165_319 or (k141_194_121 and k141_194_122) or (k141_165_317 and k141_165_318 and k141_165_319) or (k141_136_245 and k141_136_246 and k141_136_247 and k141_136_248) or (k141_206_161 and k141_39_100 and k141_39_98 and k141_39_99).
- H+ [periplasm] + L-Proline [periplasm] => H+ [cytosol] + L-Proline [cytosol]. L-proline reversible transport via proton symport (periplasm), encoded by k141_206_93 or k141_75_101.
- Sodium [periplasm] + L-Proline [periplasm] => Sodium [cytosol] + L-Proline [cytosol]. Na+/Proline-L symporter (periplasm), encoded by k141_183_60.
- Pseudouridine [periplasm] => Pseudouridine [cytosol]. Pseudouridine transport via permease, encoded by k141_194_87.
- ATP [cytosol] + H2O [cytosol] + Putrescine [periplasm] => ADP [cytosol] + H+ [cytosol] + Phosphate [cytosol] + Putrescine [cytosol]. Putrescine transport via ABC system (periplasm) (EC 3.6.3.31), encoded by k141_23_129 or (k141_176_57 and k141_24_3) or (k141_23_128 and k141_23_129) or (k141_23_128 and k141_23_129 and k141_23_131) or (k141_176_55 and k141_176_56 and k141_176_57 and k141_176_58) or (k141_23_128 and k141_23_129 and k141_23_130 and k141_23_131) or (k141_24_2 and k141_24_3 and k141_62_28 and k141_62_29).
- Ornithine [cytosol] + Putrescine [periplasm] <=> Ornithine [periplasm] + Putrescine [cytosol]. Putrescine/ornithine antiporter (periplasm), encoded by k141_75_106.
- L-Arginine [periplasm] + Ornithine [cytosol] <=> L-Arginine [cytosol] + Ornithine [periplasm]. Arginine/ornithine antiporter (periplasm), encoded by k141_18_7.
- Agmatine [cytosol] + L-Arginine [periplasm] <=> Agmatine [periplasm] + L-Arginine [cytosol]. Arginine/agmatine antiport (periplasm), encoded by k141_75_106.
- L-Arginine [cytosol] + H+ [periplasm] => L-Arginine [periplasm] + H+ [cytosol]. L-arginine transport out via proton antiport (cytoplasm to periplasm), encoded by k141_165_61.
- L-Arginine [periplasm] + ATP [cytosol] + H2O [cytosol] => ADP [cytosol] + L-Arginine [cytosol] + H+ [cytosol] + Phosphate [cytosol]. L-arginine transport via ABC system (periplasm) (EC 3.6.3.21), encoded by (k141_136_248 and k141_169_304) or (k141_170_167 and k141_170_168 and k141_170_169) or (k141_136_245 and k141_136_246 and k141_136_247 and k141_136_248) or (k141_170_165 and k141_170_167 and k141_170_168 and k141_170_169) or (k141_176_65 and k141_176_66 and k141_176_67 and k141_176_68) or (k141_176_64 and k141_176_65 and k141_176_66 and k141_176_67 and k141_176_68).
- L-Arginine [periplasm] + H+ [periplasm] => L-Arginine [cytosol] + H+ [cytosol]. L lysine transport in via proton symport  periplasm, encoded by k141_194_95.
- ATP [cytosol] + H2O [cytosol] + Ornithine [periplasm] => ADP [cytosol] + H+ [cytosol] + Ornithine [cytosol] + Phosphate [cytosol]. Ornithine transport via ABC system (periplasm) (EC 3.6.3.21), encoded by (k141_170_167 and k141_170_168 and k141_170_169) or (k141_170_165 and k141_170_167 and k141_170_168 and k141_170_169) or (k141_170_167 and k141_170_168 and k141_170_169 and k141_176_64).
- H+ [periplasm] + Putrescine [periplasm] => H+ [cytosol] + Putrescine [cytosol]. Putrescine transport in via proton symport, encoded by k141_23_45 or k141_61_13 or k141_75_106.
- Pyridoxamine [periplasm] => Pyridoxamine [cytosol]. Pyridoxamine import, no gene assigned.
- Pyridoxine [periplasm] => Pyridoxine [cytosol]. Pyridoxine import, no gene assigned.
- Pyridoxal [periplasm] => Pyridoxal [cytosol]. Pyridoxal import, no gene assigned.
- H+ [periplasm] + Pyruvate [periplasm] => H+ [cytosol] + Pyruvate [cytosol]. Pyruvate reversible transport via proton symport (periplasm), encoded by k141_75_62.
- Sodium [periplasm] + Pyruvate [periplasm] => Sodium [cytosol] + Pyruvate [cytosol]. Pyruvate transport via sodium symport, encoded by k141_75_62.
- P-methyltoluene [periplasm] => P-methyltoluene [cytosol]. P methyltoluene passive diffusion, no gene assigned.
- H+ [periplasm] + Quinate [periplasm] => H+ [cytosol] + Quinate [cytosol]. Quinateproton symport transport, encoded by k141_169_376.
- ATP [cytosol] + H2O [cytosol] + D-Ribose [periplasm] => ADP [cytosol] + H+ [cytosol] + Phosphate [cytosol] + D-Ribose [cytosol]. D-ribose transport via ABC system (periplasm) (EC 3.6.3.17), encoded by k141_194_102 or (k141_194_102 and k141_73_85 and k141_73_86) or (k141_1_99 and k141_73_85 and k141_73_86) or (k141_35_42 and k141_35_43 and k141_35_45) or (k141_35_43 and k141_35_44 and k141_35_45) or (k141_73_83 and k141_73_84 and k141_73_85) or (k141_35_42 and k141_35_43 and k141_35_44 and k141_35_45) or (k141_73_83 and k141_73_84 and k141_73_85 and k141_73_86).
- H+ [periplasm] + L-Rhamnose [periplasm] => H+ [cytosol] + L-Rhamnose [cytosol]. L-rhamnose transport via proton symport (periplasm), encoded by k141_2_36.
- ATP [cytosol] + H2O [cytosol] + Salmochelin-S4 [cytosol] => ADP [cytosol] + H+ [cytosol] + Phosphate [cytosol] + Salmochelin-S4 [periplasm]. Salmochelin S4 transport via ABC system periplasm, encoded by k141_176_116 or k141_206_45.
- H+ [periplasm] + Shikimate [periplasm] => H+ [cytosol] + Shikimate [cytosol]. Shikimate transport in via proton symport (periplasm), encoded by k141_165_7 or k141_169_376.
- ATP [cytosol] + H2O [cytosol] + Sulfite [periplasm] => ADP [cytosol] + H+ [cytosol] + Phosphate [cytosol] + Sulfite [cytosol]. Sulfite transport via ABC system (periplasm), encoded by k141_170_76 and k141_170_77 and k141_170_78 and k141_2_84.
- Sodium [periplasm] + Sulfate [periplasm] => Sodium [cytosol] + Sulfate [cytosol]. Sulfate transport via sodium symport, encoded by k141_170_183.
- ATP [cytosol] + H2O [cytosol] + Sulfoacetate [periplasm] => ADP [cytosol] + H+ [cytosol] + Phosphate [cytosol] + Sulfoacetate [cytosol]. Sulfoacetate transport via ABC system (periplasm), encoded by k141_183_124 or k141_206_125 or (k141_183_124 and k141_183_127) or (k141_206_124 and k141_206_125) or (k141_183_124 and k141_183_126 and k141_183_127) or (k141_206_124 and k141_206_125 and k141_206_126).
- 3 H+ [periplasm] + D-tartrate [periplasm] => 3 H+ [cytosol] + D-tartrate [cytosol]. D-tartrate transport via proton symport (3 H) (periplasm), encoded by k141_75_114.
- ATP [cytosol] + H2O [cytosol] + Taurine [periplasm] => ADP [cytosol] + H+ [cytosol] + Phosphate [cytosol] + Taurine [cytosol]. Taurine transport via ABC system (periplasm) (EC 3.6.3.36), encoded by k141_206_125 or (k141_206_124 and k141_206_125) or (k141_183_124 and k141_183_126 and k141_183_127) or (k141_206_124 and k141_206_125 and k141_206_126).
- Thiocyanate [periplasm] <=> Thiocyanate [cytosol]. Thiocyanate transport via diffusion  periplasm to periplasm, spontaneous (no gene).
- H+ [periplasm] + Thymidine [periplasm] => H+ [cytosol] + Thymidine [cytosol]. Thymidine transport in via proton symport (periplasm), encoded by k141_165_11 or k141_170_97.
- ATP [cytosol] + H2O [cytosol] + Thiamin [periplasm] => ADP [cytosol] + H+ [cytosol] + Phosphate [cytosol] + Thiamin [cytosol]. Thiamine transport via ABC system (periplasm), encoded by k141_40_130 and k141_40_131 and k141_40_132.
- H+ [periplasm] + Thymine [periplasm] => H+ [cytosol] + Thymine [cytosol]. Thymine transport out via proton antiport  periplasm, encoded by k141_66_2.
- 2 4 6 Trinitrotoluene [periplasm] => 2 4 6 Trinitrotoluene [cytosol]. Trinitrotoluene transport via diffusion  periplasm to cytosol  irreversible, no gene assigned.
- H+ [periplasm] + Tetracycline [periplasm] => H+ [cytosol] + Tetracycline [cytosol]. Tetracycline transport, no gene assigned.
- H+ [periplasm] + Urate [periplasm] => H+ [cytosol] + Urate [cytosol]. Uric acid transporter, encoded by k141_165_98.
- H+ [periplasm] + Uracil [periplasm] => H+ [cytosol] + Uracil [cytosol]. Uracil transport in via proton symport (periplasm), encoded by k141_149_3 or k141_165_98 or k141_170_11 or k141_183_70.
- Urea [periplasm] <=> Urea [cytosol]. Urea transport via facilitate diffusion (periplasm), encoded by k141_2_94.
- H+ [periplasm] + Uridine [periplasm] => H+ [cytosol] + Uridine [cytosol]. Uridine transport in via proton symport (periplasm), encoded by k141_165_11 or k141_170_97.
- H+ [periplasm] + Xanthine [periplasm] => H+ [cytosol] + Xanthine [cytosol]. Xanthine transport in via proton symport (periplasm), encoded by k141_149_3 or k141_165_103 or k141_165_98 or k141_170_11.
- H+ [periplasm] + Xanthosine [periplasm] => H+ [cytosol] + Xanthosine [cytosol]. Xanthosine transport via proton symport (periplasm), encoded by k141_165_11.
- H+ [periplasm] + L-Xylulose [periplasm] => H+ [cytosol] + L-Xylulose [cytosol]. L-xylulose transport in via proton symport (periplasm), encoded by k141_185_32 and k141_185_33 and k141_185_34.
- ATP [cytosol] + H2O [cytosol] + D-Xylose [periplasm] => ADP [cytosol] + H+ [cytosol] + Phosphate [cytosol] + D-Xylose [cytosol]. D-xylose transport via ABC system (periplasm), encoded by k141_185_21 and k141_185_22 and k141_185_23.
- H+ [periplasm] + D-Xylose [periplasm] => H+ [cytosol] + D-Xylose [cytosol]. D-xylose transport in via proton symport (periplasm), encoded by k141_145_2 or k141_165_159 or k141_165_35.
- 4-Hydroxybenzoate [cytosol] + H+ [periplasm] => 4-Hydroxybenzoate [periplasm] + H+ [cytosol]. 4-hydroxybenzoate transport out via antiporter, encoded by k141_136_217 and k141_136_218.
- 4-Hydroxybenzoate [periplasm] + H+ [periplasm] => 4-Hydroxybenzoate [cytosol] + H+ [cytosol]. UHBZ1t LPAREN pp RPAREN, encoded by k141_206_134.
- ATP [cytosol] + H2O [cytosol] + (2R,4S)-2-methyl-2,3,3,4-tetrahydroxytetrahydrofuran [periplasm] => ADP [cytosol] + H+ [cytosol] + (2R,4S)-2-methyl-2,3,3,4-tetrahydroxytetrahydrofuran [cytosol] + Phosphate [cytosol]. Autoinducer-2 ABC transporter, encoded by k141_159_31 and k141_159_32 and k141_159_33 and k141_159_34.
- (2R,4S)-2-methyl-2,3,3,4-tetrahydroxytetrahydrofuran [cytosol] => (2R,4S)-2-methyl-2,3,3,4-tetrahydroxytetrahydrofuran [periplasm]. Quorum signal AI-2 exporter, encoded by k141_18_11.
- L-Alanine [periplasm] + ATP [cytosol] + H2O [cytosol] => ADP [cytosol] + L-Alanine [cytosol] + H+ [cytosol] + Phosphate [cytosol]. L-alanine transport via ABC system (periplasm), encoded by (k141_206_161 and k141_39_100 and k141_39_98 and k141_39_99) or (k141_39_100 and k141_39_94 and k141_39_97 and k141_39_98 and k141_39_99) or (k141_39_100 and k141_39_96 and k141_39_97 and k141_39_98 and k141_39_99).
- L-Alanine [cytosol] => L-Alanine [periplasm]. L-alanine export via facilited diffusion, encoded by k141_165_329.
- L-Alanine [periplasm] + H+ [periplasm] => L-Alanine [cytosol] + H+ [cytosol]. L-alanine transport in via proton symport (periplasm), encoded by k141_35_62 or k141_60_29 or k141_75_122.
- L-Alanine [periplasm] + Sodium [periplasm] => L-Alanine [cytosol] + Sodium [cytosol]. L-alanine transport in via sodium symport (periplasm), encoded by k141_40_190.
- L-Arabinose [periplasm] + ATP [cytosol] + H2O [cytosol] => ADP [cytosol] + L-Arabinose [cytosol] + H+ [cytosol] + Phosphate [cytosol]. L-arabinose transport via ABC system (periplasm) (EC 3.6.3.17), encoded by k141_169_288 and k141_169_289 and k141_169_290.
- L-Arabinose [cytosol] + H+ [periplasm] => L-Arabinose [periplasm] + H+ [cytosol]. L-arabinose transport via proton antiport (periplasm), encoded by k141_159_19.
- L-Arabinose [periplasm] + H+ [periplasm] => L-Arabinose [cytosol] + H+ [cytosol]. L-arabinose transport via proton symport (periplasm), encoded by k141_165_159.
- 1,5-Diaminopentane [cytosol] + H+ [periplasm] + L-Lysine [periplasm] => 1,5-Diaminopentane [periplasm] + H+ [cytosol] + L-Lysine [cytosol]. Lysine/Cadaverine antiporter (periplasm), encoded by k141_75_124.
- H+ [periplasm] + L-Lysine [cytosol] => H+ [cytosol] + L-Lysine [periplasm]. L-lysine transport out via proton antiport (cytoplasm to periplasm), encoded by k141_165_61 or k141_176_79.
- ATP [cytosol] + H2O [cytosol] + L-Lysine [periplasm] => ADP [cytosol] + H+ [cytosol] + L-Lysine [cytosol] + Phosphate [cytosol]. L-lysine transport via ABC system (periplasm) (EC 3.6.3.21), encoded by (k141_136_248 and k141_169_304) or (k141_170_167 and k141_170_168 and k141_170_169) or (k141_136_248 and k141_170_165 and k141_170_167 and k141_176_65) or (k141_170_165 and k141_170_167 and k141_170_168 and k141_170_169) or (k141_170_167 and k141_170_168 and k141_170_169 and k141_176_64).
- H+ [periplasm] + L-Lysine [periplasm] => H+ [cytosol] + L-Lysine [cytosol]. L-lysine transport in via proton symport (periplasm), encoded by k141_194_95.
- Cadmium [cytosol] + H+ [periplasm] + Potassium [periplasm] => Cadmium [periplasm] + H+ [cytosol] + Potassium [cytosol]. Cadmium (Cd+2) transport out via proton antiport (periplasm), encoded by k141_141_12 or k141_31_54 or (k141_141_12 and k141_2_81).
- Potassium [cytosol] + Ammonium [periplasm] => Potassium [periplasm] + Ammonium [cytosol]. Ammonium transport out via K+ antiport (periplasm), encoded by k141_206_42.
- Co2+ [cytosol] + H+ [periplasm] + Potassium [periplasm] => Co2+ [periplasm] + H+ [cytosol] + Potassium [cytosol]. Cobalt transport out via proton antiporter (periplasm), encoded by k141_141_12 or k141_31_54 or (k141_141_12 and k141_2_81).
- Fe2+ [cytosol] + H+ [periplasm] + Potassium [periplasm] => Fe2+ [periplasm] + H+ [cytosol] + Potassium [cytosol]. Iron(II) transport out via antiport (periplasm), encoded by k141_141_12 or (k141_141_12 and k141_2_81).
- Fe2+ [periplasm] + GTP [cytosol] + H2O [cytosol] => Fe2+ [cytosol] + GDP [cytosol] + H+ [cytosol] + Phosphate [cytosol]. Iron (II) transport via ABC system (GTP) (periplasm), encoded by k141_39_148.
- ATP [cytosol] + H2O [cytosol] + Potassium [periplasm] => ADP [cytosol] + H+ [periplasm] + Potassium [cytosol] + Phosphate [cytosol]. H+/K+ gastric/non-gastric P-ATPase and ABC ATPase (periplasm) (EC 3.6.3.10, 3.6.3.12), encoded by k141_31_107 and k141_31_108 and k141_31_109.
- H+ [periplasm] + Potassium [periplasm] + Nickel [cytosol] => H+ [cytosol] + Potassium [cytosol] + Nickel [periplasm]. Nickel transport out via antiport (periplasm), encoded by k141_141_12 or k141_31_54 or (k141_141_12 and k141_2_81).
- H+ [periplasm] + Potassium [periplasm] + Zinc [cytosol] => H+ [cytosol] + Potassium [cytosol] + Zinc [periplasm]. Zinc transport out via antiport (periplasm), encoded by k141_141_12 or k141_31_54 or (k141_141_12 and k141_2_81).
- ATP [cytosol] + Choline [periplasm] + H2O [cytosol] => ADP [cytosol] + Choline [cytosol] + H+ [cytosol] + Phosphate [cytosol]. Choline transport via ABC system (periplasm), encoded by (k141_165_318 and k141_165_319) or (k141_194_121 and k141_194_122) or (k141_194_120 and k141_194_121 and k141_194_122) or (k141_194_119 and k141_194_120 and k141_194_121 and k141_194_122).
- Choline [cytosol] + H+ [periplasm] => Choline [periplasm] + H+ [cytosol]. Choline transport via proton antiport (periplasm), encoded by k141_169_322.
- Choline [periplasm] + H+ [periplasm] => Choline [cytosol] + H+ [cytosol]. Choline transport via proton symport (periplasm), encoded by k141_169_189 or k141_206_175.
- Choline [periplasm] + Sodium [periplasm] => Choline [cytosol] + Sodium [cytosol]. Choline  sodium cotransport, encoded by k141_191_4.
- ATP [cytosol] + D-Carnitine [periplasm] + H2O [cytosol] => ADP [cytosol] + D-Carnitine [cytosol] + H+ [cytosol] + Phosphate [cytosol]. D-carnitine transport via ABC system (periplasm), encoded by k141_165_317 and k141_165_318 and k141_165_319.
- D-Carnitine [cytosol] + L-Carnitine [periplasm] => D-Carnitine [periplasm] + L-Carnitine [cytosol]. L-carnitine/D-carnitine antiporter (periplasm), encoded by k141_40_157.
- D-Carnitine [periplasm] + H+ [periplasm] => D-Carnitine [cytosol] + H+ [cytosol]. D-carnitine outward transport (H+ antiport), encoded by k141_75_101.
- ATP [cytosol] + Chromate [periplasm] + H2O [cytosol] => ADP [cytosol] + Chromate [cytosol] + H+ [cytosol] + Phosphate [cytosol]. Chromate transport via ABC system (periplasm), encoded by k141_170_76 and k141_170_77 and k141_170_78 and k141_2_84.
- Chromate [cytosol] + H+ [periplasm] => Chromate [periplasm] + H+ [cytosol]. Chromate transport out via proton antiport (cytoplasm to periplasm), no gene assigned.
- ATP [cytosol] + L-Cysteine [cytosol] + H2O [cytosol] => ADP [cytosol] + L-Cysteine [periplasm] + H+ [cytosol] + Phosphate [cytosol]. L-cysteine export via ABC system (cytoplasm to periplasm) (EC 3.6.3.21), encoded by k141_176_90 and k141_176_91.
- ATP [cytosol] + L-Cysteine [periplasm] + H2O [cytosol] => ADP [cytosol] + L-Cysteine [cytosol] + H+ [cytosol] + Phosphate [cytosol]. L-cysteine uptake via ABC system (periplasm) (EC 3.6.3.21), encoded by k141_169_303 and k141_169_304 and k141_169_306.
- L-Cysteine [cytosol] => L-Cysteine [periplasm]. L-cysteine export via facilitated transport, encoded by k141_100_10 or k141_159_14.
- D Arabinose [periplasm] + ATP [cytosol] + H2O [cytosol] => ADP [cytosol] + D Arabinose [cytosol] + H+ [cytosol] + Phosphate [cytosol]. D-arabinose transport via ABC system (periplasm), encoded by k141_169_288 and k141_169_289 and k141_169_290.
- D Arabinose [cytosol] + H+ [periplasm] => D Arabinose [periplasm] + H+ [cytosol]. D-arabinose transport via proton antiport (periplasm), encoded by k141_159_19.
- D Arabinose [periplasm] + H+ [periplasm] => D Arabinose [cytosol] + H+ [cytosol]. D-arabinose transport via proton symport (periplasm), encoded by k141_165_159.
- Formate [periplasm] + H+ [periplasm] => Formate [cytosol] + H+ [cytosol]. Formate transport via proton symport (uptake only, periplasm), encoded by k141_170_129 or k141_170_16 or k141_176_106.
- Formate [cytosol] => Formate [periplasm]. Formate transport via diffusion (cytoplasm to periplasm), encoded by k141_170_16 or k141_176_106.
- Formate [cytosol] + Oxalate [periplasm] <=> Formate [periplasm] + Oxalate [cytosol]. Oxalate:Formate antiporter (periplasm), encoded by k141_185_2.
- ATP [cytosol] + Glycine betaine [periplasm] + H2O [cytosol] => ADP [cytosol] + Glycine betaine [cytosol] + H+ [cytosol] + Phosphate [cytosol]. Glycine betaine transport via ABC system (periplasm), encoded by (k141_165_318 and k141_165_319) or (k141_194_121 and k141_194_122) or (k141_165_317 and k141_165_318 and k141_165_319) or (k141_194_120 and k141_194_121 and k141_194_122) or (k141_194_119 and k141_194_120 and k141_194_121 and k141_194_122).
- Glycine betaine [cytosol] + H+ [periplasm] => Glycine betaine [periplasm] + H+ [cytosol]. Glycine betaine transport via proton antiport (periplasm), encoded by k141_169_322.
- Glycine betaine [periplasm] + H+ [periplasm] => Glycine betaine [cytosol] + H+ [cytosol]. Glycine betaine transport via proton symport (periplasm), encoded by k141_169_189 or k141_75_101.
- Glycine betaine [periplasm] + Sodium [periplasm] => Glycine betaine [cytosol] + Sodium [cytosol]. Betaine transport  sodium symport, encoded by k141_191_4.
- Glycine [periplasm] + H+ [periplasm] => Glycine [cytosol] + H+ [cytosol]. Glycine transport in via proton symport (periplasm), encoded by k141_169_189 or k141_35_62 or k141_60_29.
- Glycine [cytosol] <=> Glycine [periplasm]. Glycine transport via facillitated diffusion, encoded by k141_2_94.
- Glycine [periplasm] + Sodium [periplasm] => Glycine [cytosol] + Sodium [cytosol]. Glycine transport in via sodium symport (periplasm), encoded by k141_40_190.
- Guanosine [periplasm] + H+ [periplasm] => Guanosine [cytosol] + H+ [cytosol]. Guanosine transport in via proton symport (periplasm), encoded by k141_165_11.
- Guanosine [cytosol] + H+ [periplasm] => Guanosine [periplasm] + H+ [cytosol]. Guanosine transport out via proton antiport (periplasm), encoded by k141_163_2.
- ATP [cytosol] + Reduced glutathione [cytosol] + H2O [cytosol] => ADP [cytosol] + Reduced glutathione [periplasm] + H+ [cytosol] + Phosphate [cytosol]. Glutathione export via ABC system (cytoplasm to periplasm), encoded by k141_206_44 or (k141_176_90 and k141_176_91).
- ATP [cytosol] + Reduced glutathione [periplasm] + H2O [cytosol] => ADP [cytosol] + Reduced glutathione [cytosol] + H+ [cytosol] + Phosphate [cytosol]. Reduced glutathione via ABC system (periplasm), encoded by k141_176_28 and k141_176_29 and k141_176_30 and k141_176_31.
- ATP [cytosol] + H2O [cytosol] + L-Isoleucine [periplasm] => ADP [cytosol] + H+ [cytosol] + L-Isoleucine [cytosol] + Phosphate [cytosol]. L-isoleucine transport via ABC system (periplasm), encoded by (k141_136_245 and k141_136_246 and k141_136_247 and k141_136_248) or (k141_39_100 and k141_39_94 and k141_39_98 and k141_39_99) or (k141_39_100 and k141_39_94 and k141_39_97 and k141_39_98 and k141_39_99) or (k141_39_100 and k141_39_96 and k141_39_97 and k141_39_98 and k141_39_99).
- H+ [periplasm] + L-Isoleucine [cytosol] => H+ [cytosol] + L-Isoleucine [periplasm]. L-isoleucine transport out via proton antiport (periplasm), encoded by k141_75_132.
- H+ [periplasm] + L-Isoleucine [periplasm] => H+ [cytosol] + L-Isoleucine [cytosol]. L-isoleucine reversible transport via proton symport (periplasm), encoded by k141_206_94.
- H+ [periplasm] + Inosine [periplasm] => H+ [cytosol] + Inosine [cytosol]. Inosine transport in via proton symport (periplasm), encoded by k141_165_11 or k141_170_97.
- H+ [periplasm] + Inosine [cytosol] => H+ [cytosol] + Inosine [periplasm]. Inosine transport out via proton antiport (perisplasm), encoded by k141_163_2.
- H+ [periplasm] + Lactose [cytosol] => H+ [cytosol] + Lactose [periplasm]. Lactose transport via proton aniport (periplasm), encoded by k141_159_19 or k141_194_81.
- H+ [periplasm] + Lactose [periplasm] => H+ [cytosol] + Lactose [cytosol]. Lactose transport via proton symport (periplasm), encoded by k141_206_144.
- ATP [cytosol] + H2O [cytosol] + L-Leucine [periplasm] => ADP [cytosol] + H+ [cytosol] + L-Leucine [cytosol] + Phosphate [cytosol]. L-leucine transport via ABC system (periplasm), encoded by (k141_136_245 and k141_136_246 and k141_136_247 and k141_136_248) or (k141_206_161 and k141_39_100 and k141_39_98 and k141_39_99) or (k141_39_100 and k141_39_94 and k141_39_98 and k141_39_99) or (k141_39_100 and k141_39_97 and k141_39_98 and k141_39_99) or (k141_39_100 and k141_39_94 and k141_39_97 and k141_39_98 and k141_39_99) or (k141_39_100 and k141_39_96 and k141_39_97 and k141_39_98 and k141_39_99).
- H+ [periplasm] + L-Leucine [cytosol] => H+ [cytosol] + L-Leucine [periplasm]. L-leucine transport out via proton antiport (periplasm), encoded by k141_169_185 or k141_75_132.
- H+ [periplasm] + L-Leucine [periplasm] => H+ [cytosol] + L-Leucine [cytosol]. L-leucine reversible transport via proton symport (periplasm), encoded by k141_206_94.
- H+ [periplasm] + Melibiose [periplasm] => H+ [cytosol] + Melibiose [cytosol]. Melibiose transport in via symport (periplasm), encoded by k141_206_144 or k141_75_111.
- H+ [periplasm] + Melibiose [cytosol] => H+ [cytosol] + Melibiose [periplasm]. Melibiose transport in via antiport (periplasm), encoded by k141_159_19.
- ATP [cytosol] + H2O [cytosol] + L-Methionine [periplasm] => ADP [cytosol] + H+ [cytosol] + L-Methionine [cytosol] + Phosphate [cytosol]. L-methionine transport via ABC system (periplasm), encoded by (k141_40_2 and k141_40_3) or (k141_40_2 and k141_40_3 and k141_40_4) or (k141_136_245 and k141_136_246 and k141_136_247 and k141_136_248).
- H+ [periplasm] + L-Methionine [cytosol] => H+ [cytosol] + L-Methionine [periplasm]. L-methionine tranport out via proton antiport (periplasm), encoded by k141_169_185 or k141_75_132.
- Manganese [cytosol] => Manganese [periplasm]. Manganese transport in via permease (no H+), encoded by k141_169_210.
- H+ [periplasm] + Manganese [periplasm] => H+ [cytosol] + Manganese [cytosol]. Manganese (Mn+2) transport in via proton symport (periplasm), encoded by k141_170_98 or (k141_175_87 and k141_175_88 and k141_175_89).
- ATP [cytosol] + H2O [cytosol] + Protoheme [periplasm] => ADP [cytosol] + H+ [cytosol] + Protoheme [cytosol] + Phosphate [cytosol]. Protoheme transport via ABC system  periplasm to cytosol, encoded by k141_39_13 and k141_39_14 and k141_39_18.
- ATP [cytosol] + H2O [cytosol] + Protoheme [cytosol] => ADP [cytosol] + H+ [cytosol] + Protoheme [periplasm] + Phosphate [cytosol]. Protoheme transport via ABC system (periplasm) (EC 3.6.3.41), encoded by (k141_194_51 and k141_194_52 and k141_194_53) or (k141_194_51 and k141_194_52 and k141_194_53 and k141_194_54 and k141_194_55).
- H+ [periplasm] + L-Phenylalanine [periplasm] => H+ [cytosol] + L-Phenylalanine [cytosol]. L-phenylalanine reversible transport via proton symport (periplasm), encoded by k141_141_13 or k141_22_24 or k141_39_80 or k141_40_89.
- L-Phenylalanine [cytosol] => L-Phenylalanine [periplasm]. L-phenylalanine transport out (periplasm), encoded by k141_22_24.
- H+ [periplasm] + L-Serine [periplasm] => H+ [cytosol] + L-Serine [cytosol]. L-serine reversible transport via proton symport (periplasm), encoded by k141_136_103 or k141_165_202.
- L-Serine [cytosol] => L-Serine [periplasm]. L-serine export via facilitated transport, encoded by k141_159_14.
- Sodium [periplasm] + L-Serine [periplasm] => Sodium [cytosol] + L-Serine [cytosol]. L-serine via sodium symport (periplasm), encoded by k141_136_78.
- ATP [cytosol] + H2O [cytosol] + Spermidine [periplasm] => ADP [cytosol] + H+ [cytosol] + Phosphate [cytosol] + Spermidine [cytosol]. Spermidine transport via ABC system (periplasm) (EC 3.6.3.31), encoded by (k141_176_57 and k141_24_3) or (k141_23_128 and k141_23_129) or (k141_23_128 and k141_23_129 and k141_23_131) or (k141_23_128 and k141_23_129 and k141_23_130 and k141_23_131) or (k141_24_2 and k141_24_3 and k141_62_28 and k141_62_29).
- H+ [periplasm] + Spermidine [cytosol] => H+ [cytosol] + Spermidine [periplasm]. Spermidine transport out via proton antiport (periplasm), encoded by k141_18_12 and k141_18_13.
- ATP [cytosol] + H2O [cytosol] + L-Threonine [periplasm] => ADP [cytosol] + H+ [cytosol] + Phosphate [cytosol] + L-Threonine [cytosol]. L-threonine transport via ABC system (periplasm), encoded by (k141_39_100 and k141_39_94 and k141_39_97 and k141_39_98 and k141_39_99) or (k141_39_100 and k141_39_96 and k141_39_97 and k141_39_98 and k141_39_99).
- H+ [periplasm] + L-Threonine [cytosol] => H+ [cytosol] + L-Threonine [periplasm]. L-threonine efflux transport via proton antiport (periplasm), encoded by k141_176_9 or k141_60_54.
- H+ [periplasm] + L-Threonine [periplasm] => H+ [cytosol] + L-Threonine [cytosol]. L-threonine reversible transport via proton symport (periplasm), encoded by k141_136_103.
- Sodium [periplasm] + L-Threonine [periplasm] => Sodium [cytosol] + L-Threonine [cytosol]. L-threonine  via sodium symport (periplasm), encoded by k141_136_78.
- H+ [periplasm] + L-Tryptophan [periplasm] => H+ [cytosol] + L-Tryptophan [cytosol]. L-tryptophan reversible transport via proton symport (periplasm), encoded by k141_136_146 or k141_22_24 or k141_39_80 or k141_40_89 or k141_73_44.
- L-Tryptophan [cytosol] => L-Tryptophan [periplasm]. L-tryptophan transport out (periplasm), encoded by k141_22_24.
- H+ [periplasm] + L-Tyrosine [periplasm] => H+ [cytosol] + L-Tyrosine [cytosol]. L-tyrosine reversible transport via proton symport (periplasm), encoded by k141_141_13 or k141_169_296 or k141_22_24 or k141_39_80 or k141_40_89.
- L-Tyrosine [cytosol] => L-Tyrosine [periplasm]. L-tyrosine transport out (periplasm), encoded by k141_22_24.
- ATP [cytosol] + H2O [cytosol] + L-Valine [periplasm] => ADP [cytosol] + H+ [cytosol] + Phosphate [cytosol] + L-Valine [cytosol]. L-valine transport via ABC system (periplasm), encoded by (k141_136_245 and k141_136_246 and k141_136_247 and k141_136_248) or (k141_39_100 and k141_39_94 and k141_39_98 and k141_39_99) or (k141_39_100 and k141_39_94 and k141_39_97 and k141_39_98 and k141_39_99) or (k141_39_100 and k141_39_96 and k141_39_97 and k141_39_98 and k141_39_99).
- H+ [periplasm] + L-Valine [cytosol] => H+ [cytosol] + L-Valine [periplasm]. L-valine transport out via proton antiport (periplasm), encoded by k141_75_132 or (k141_165_314 and k141_165_315).
- H+ [periplasm] + L-Valine [periplasm] => H+ [cytosol] + L-Valine [cytosol]. L-valine reversible transport via proton symport (periplasm), encoded by k141_206_94 or (k141_165_314 and k141_165_315).